One subsystem of AGORA2 Campylobacter coli 151 9, a genome-scale metabolic model of Campylobacter coli 151 9, version 2.01: 9 reactions and 13 genes.

1. Carbamoyl-Phosphate Synthase (Glutamine-Hydrolysing), EC 6.3.5.5
   2 ATP + L-glutamine + H2O + Bicarbonate -> 2 ADP + Carbamoyl phosphate + L-glutamate + 2 H+ + phosphate  (cytosol)
   Genes: 887285.3.1198_1.peg or 887285.3.1554_4.peg
   Rhea 18636; KEGG R00575; MetaNetX MNXR96485

2. aspartate carbamoyltransferase, EC 2.1.3.2
   L-aspartate + Carbamoyl phosphate -> N-Carbamoyl-L-aspartate + H+ + phosphate  (cytosol)
   Genes: 887285.3.607_5.peg
   Rhea 20016; KEGG R01397; MetaNetX MNXR96080

3. Dihydroorotase, EC 3.5.2.3
   (S)-dihydroorotate + H2O <-> N-Carbamoyl-L-aspartate + H+  (cytosol)
   Genes: 887285.3.1175_6.peg or 887285.3.516_6.peg
   Rhea 24299; KEGG R01993; MetaNetX MNXR97428

4. CTP Synthase (Glutamine), EC 6.3.4.2
   ATP + L-glutamine + H2O + UTP -> ADP + CTP + L-glutamate + 2 H+ + phosphate  (cytosol)
   Genes: 887285.3.257_19.peg
   Rhea 26429; KEGG R00573; MetaNetX MNXR96945

5. dihydoorotic acid dehydrogenase (quinone8), EC 1.3.5.2
   (S)-dihydroorotate + Ubiquinone-8 -> Orotate + Ubiquinol-8  (cytosol)
   Genes: 887285.3.201_7.peg
   MetaNetX MNXR68704

6. Orotidine-5-phosphate pyrophosphate phosphoribosyltransferase, EC 2.4.2.10
   Orotate + 5-Phospho-alpha-D-ribose 1-diphosphate -> Orotidine 5-phosphate + Diphosphate  (cytosol)
   Genes: 887285.3.1153_13.peg
   MetaNetX MNXR69599

7. Orotidine-5-Phosphate Decarboxylase, EC 4.1.1.23
   H+ + Orotidine 5-phosphate -> CO2 + UMP  (cytosol)
   Genes: 887285.3.945_14.peg
   Rhea 11599; KEGG R00965; MetaNetX MNXR102190

8. dihydroorotic acid (menaquinone-8), EC 1.3.5.2
   (S)-dihydroorotate + Menaquinone 8 -> Menaquinol 8 + Orotate  (cytosol)
   Genes: 887285.3.201_7.peg
   MetaNetX MNXR26702

9. yUMP synthetase, EC 4.2.1.70
   alpha-D-Ribose 5-phosphate + uracil <-> H2O + Pseudouridine 5-phosphate  (cytosol)
   Genes: (CCO8_RS08390 and CCO8_RS05625) or unknown genes and CCO8_RS06405 and WP_002836833.1 and unknown genes
   MetaNetX MNXR70083

Subsystem: Pyrimidine synthesis